AGORA 1.03 Bacteroides sp. 2_2_4: Fructose and mannose metabolism
Organism: Bacteroides sp. 2_2_4
14 reactions and 17 genes.

- D-Fructose 1-phosphate <=> Dihydroxyacetone phosphate + D-Glyceraldehyde in the cytosol. D-Fructose 1-Phosphate D-Glyceraldehyde-3-Phosphate-Lyase (EC 4.1.2.13), encoded by 469590.5.peg.213.
- L-Fuculose 1-phosphate <=> Dihydroxyacetone phosphate + (S)-lactaldehyde in the cytosol. L-fuculose 1-phosphate aldolase (EC 4.1.2.17), encoded by 469590.5.peg.3687.
- L-Rhamnulose 1-phosphate <=> Dihydroxyacetone phosphate + (S)-lactaldehyde in the cytosol. Rhamnulose-1-phosphate aldolase (EC 4.1.2.19), encoded by 469590.5.peg.3420.
- L-fucose <=> L-fuculose in the cytosol. L-fucose isomerase (EC 5.3.1.3), encoded by 469590.5.peg.3688.
- ATP + L-fuculose => ADP + L-Fuculose 1-phosphate + H+ in the cytosol. L-fuculokinase (EC 2.7.1.51), encoded by 469590.5.peg.3686.
- GDP-4-dehydro-6-deoxy-alpha-D-mannose(2-) + H+ + NADPH => GDP-L-fucose(2-) + NADP+ in the cytosol. GDP-L-Fucose Synthase (EC 1.1.1.271), encoded by 469590.5.peg.2575.
- GDP + H+ + D-Mannose 1-phosphate => GDP-alpha-D-mannose(2-) + phosphate in the cytosol. Mannose-1-Phosphate Guanylyltransferase (GDP) (EC 2.7.7.22), encoded by 469590.5.peg.3809 or 469590.5.peg.4475.
- D-Mannitol + NAD+ <=> D-Fructose + H+ + NADH in the cytosol. D-mannitol dehydrogenase, encoded by 469590.5.peg.2075.
- ATP + D-Fructose => ADP + D-Fructose 6-phosphate + H+ in the cytosol. Hexokinase (D-Fructose:ATP) (EC 2.7.1.1, 2.7.1.4), encoded by 469590.5.peg.2078 or 469590.5.peg.252 or 469590.5.peg.2906.
- D-Mannose 6-phosphate <=> D-Fructose 6-phosphate in the cytosol. Mannose-6-Phosphate Isomerase (EC 5.3.1.8), encoded by 469590.5.peg.859.
- D-glucose <=> D-Fructose in the cytosol. xylose isomerase (EC 5.3.1.5), encoded by 469590.5.peg.4557.
- D-Mannose 1-phosphate <=> D-Mannose 6-phosphate in the cytosol. Phosphomannomutase (EC 5.4.2.8), encoded by 469590.5.peg.4080.
- L-Rhamnose <=> L-Rhamnulose in the cytosol. L-rhamnose isomerase (EC 5.3.1.14), encoded by 469590.5.peg.3422.
- ATP + L-Rhamnulose => ADP + H+ + L-Rhamnulose 1-phosphate in the cytosol. rhamnulokinase (EC 2.7.1.5), encoded by 469590.5.peg.3423.